Glutathione metabolism in an organism or community that the file does not name
Subsystem of Veillonella_7 (cgj-tang/MAMBO_MCMC_run), a genome-scale metabolic model of an organism or community that the file does not name. It holds 3 reactions and 4 genes.
The model file names no subsystems; reactions are grouped by the subsystem or pathway that their identifiers have in BiGG, VMH, KEGG or MetaCyc, so a group may be only a fragment of its pathway.

- H2O + Cys-Gly <=> Glycine + L-Cysteine in the cytosol_0. membrane alanyl aminopeptidase (EC 3.4.11.1, 3.4.11.2, 3.4.11.23), encoded by (kb|g.2971.peg.360) or (kb|g.2971.peg.1406) or (kb|g.2971.peg.206).
- L-Glutamate + Cys-Gly => H2O + GSH in the cytosol_0. glutathione hydralase (periplasmic) (EC 2.3.2.2, 3.4.19.13), encoded by unknown gene.
- H2O2 + 2 GSH => 2 H2O + Oxidized glutathione in the cytosol_0. Glutathione:hydrogen-peroxide oxidoreductase (EC 1.11.1.9), encoded by kb|g.2971.peg.1349.